8-amino-7-oxononanoate biosynthesis IV in an organism or community that the file does not name
Subsystem of GCA_900475675.1 (dienerlab/2026_strain_course), a genome-scale metabolic model of an organism or community that the file does not name. It holds 58 reactions and 6 genes.

reaction | equation | compartment | EC | gene rule | PMID
Dodecanoyl-[acyl-carrier protein]:malonyl-CoA C-acyltransferase(decarboxylating, oxoacyl- and enoyl-reducing) | H+ + NADH + (2E)-Dodecenoyl-[acp] -> NAD + Dodecanoyl-ACP | cytosol | 1.3.1.9 | LS483403_1_1127 or LS483403_1_1582 or LS483403_1_284 | -
(3R)-3-Hydroxybutanoyl-[acyl-carrier-protein] hydro-lyase | (R)-3-Hydroxybutanoyl-[acyl-carrier protein] -> H2O + But-2-enoyl-[acyl-carrier protein] | cytosol | 4.2.1.59 | LS483403_1_289 | -
Butyryl-[acyl-carrier protein]:malonyl-CoA C-acyltransferase(decarboxylating, oxoacyl- and enoyl-reducing) | H+ + NADH + But-2-enoyl-[acyl-carrier protein] -> NAD + Butyryl-ACP | cytosol | 1.3.1.9 | LS483403_1_1127 or LS483403_1_1582 or LS483403_1_284 | -
3-hydroxyacyl-[acyl-carrier-protein] dehydratase (n-C4:0) | (R)-3-Hydroxyacyl-[acyl-carrier protein] <-> H2O + But-2-enoyl-[acyl-carrier protein] | cytosol | 4.2.1.59 | LS483403_1_289 | -
(3R)-3-Hydroxybutanoyl-[acyl-carrier-protein] hydro-lyase | D-3-Hydroxyhexanoyl-[acp] <-> H2O + (2E)-Hexenoyl-[acp] | cytosol | 2.3.1.85, 2.3.1.86 | LS483403_1_1127 or LS483403_1_1300 or LS483403_1_1582 or LS483403_1_286 or LS483403_1_289 | -
Hexanoyl-[acyl-carrier protein]:malonyl-CoA C-acyltransferase(decarboxylating, oxoacyl- and enoyl-reducing) | H+ + NADH + (2E)-Hexenoyl-[acp] -> NAD + Hexanoyl-ACP | cytosol | 1.3.1.9 | LS483403_1_1127 or LS483403_1_1582 or LS483403_1_284 | -
(3R)-3-Hydroxypalmitoyl-[acyl-carrier-protein] hydro-lyase | R-3-hydroxypalmitoyl-acyl-carrierprotein- <-> H2O + (2E)-Hexadecenoyl-[acp] | cytosol | 2.3.1.85, 2.3.1.86 | LS483403_1_1127 or LS483403_1_1300 or LS483403_1_1582 or LS483403_1_286 or LS483403_1_289 | -
Hexadecanoyl-[acyl-carrier protein]:malonyl-CoA C-acyltransferase(decarboxylating, oxoacyl- and enoyl-reducing) | H+ + NADH + (2E)-Hexadecenoyl-[acp] -> NAD + hexadecanoyl-acp | cytosol | 1.3.1.9 | LS483403_1_1127 or LS483403_1_1582 or LS483403_1_284 | -
trans hexadecenoyl-[acp] reductase | H+ + NADH + (2E)-Hexadecenoyl-[acp] -> NAD + Palmitoyl-ACP | cytosol | 1.3.1.9 | LS483403_1_284 | -
(3R)-3-Hydroxybutanoyl-[acyl-carrier-protein] hydro-lyase | (R)-3-Hydroxyoctanoyl-[acyl-carrier protein] -> H2O + (2E)-Octenoyl-[acp] | cytosol | 2.3.1.85, 2.3.1.86 | LS483403_1_1127 or LS483403_1_1300 or LS483403_1_1582 or LS483403_1_286 or LS483403_1_289 | -
Octanoyl-[acyl-carrier protein]:malonyl-CoA C-acyltransferase(decarboxylating, oxoacyl- and enoyl-reducing) | H+ + NADH + (2E)-Octenoyl-[acp] -> NAD + Octanoyl-ACP | cytosol | 1.3.1.9 | LS483403_1_1127 or LS483403_1_1582 or LS483403_1_284 | -
(3R)-3-Hydroxypalmitoyl-[acyl-carrier-protein] hydro-lyase | HMA <-> H2O + (2E)-Tetradecenoyl-[acp] | cytosol | 2.3.1.85, 2.3.1.86 | LS483403_1_1127 or LS483403_1_1300 or LS483403_1_1582 or LS483403_1_286 or LS483403_1_289 | -
Tetradecanoyl-[acyl-carrier protein]:malonyl-CoA C-acyltransferase(decarboxylating, oxoacyl- and enoyl-reducing) | H+ + NADH + (2E)-Tetradecenoyl-[acp] -> NAD + Myristoyl-ACP | cytosol | 1.3.1.9 | LS483403_1_1127 or LS483403_1_1582 or LS483403_1_284 | -
(3R)-3-Hydroxypalmitoyl-[acyl-carrier-protein]:NADP+ oxidoreductase | NADP + R-3-hydroxypalmitoyl-acyl-carrierprotein- <-> H+ + NADPH + 3-oxohexadecanoyl-acp | cytosol | 2.3.1.85, 2.3.1.86 | LS483403_1_1127 or LS483403_1_1582 or LS483403_1_286 | -
(3R)-3-Hydroxyhexanoyl-[acyl-carrier-protein]:NADP+ oxidoreductase | NADP + D-3-Hydroxyhexanoyl-[acp] <-> H+ + NADPH + 3-Oxohexanoyl-[acp] | cytosol | 2.3.1.85, 2.3.1.86 | LS483403_1_1127 or LS483403_1_1582 or LS483403_1_286 | -
(3R)-3-Hydroxydecanoyl-[acyl-carrier-protein]:NADP+ oxidoreductase | H+ + NADPH + 3-oxodecanoyl-acp -> NADP + (R)-3-Hydroxydecanoyl-[acyl-carrier protein] | cytosol | 2.3.1.85, 2.3.1.86 | LS483403_1_1127 or LS483403_1_1582 or LS483403_1_286 | -
(3R)-3-Hydroxybutanoyl-[acyl-carrier-protein] hydro-lyase | (R)-3-Hydroxydecanoyl-[acyl-carrier protein] <-> H2O + (2E)-Decenoyl-[acp] | cytosol | 2.3.1.85, 2.3.1.86 | LS483403_1_1127 or LS483403_1_1300 or LS483403_1_1582 or LS483403_1_286 or LS483403_1_289 | -
Decanoyl-[acyl-carrier protein]:malonyl-CoA C-acyltransferase(decarboxylating, oxoacyl- and enoyl-reducing) | H+ + NADH + (2E)-Decenoyl-[acp] -> NAD + Decanoyl-ACP | cytosol | 1.3.1.9 | LS483403_1_1127 or LS483403_1_1582 or LS483403_1_284 | -
(3R)-3-Hydroxybutanoyl-[acyl-carrier protein]:NADP+ oxidoreductase | NADP + (R)-3-Hydroxybutanoyl-[acyl-carrier protein] <-> H+ + NADPH + Acetoacetyl-ACP | cytosol | 2.3.1.85, 2.3.1.86 | LS483403_1_1127 or LS483403_1_1582 or LS483403_1_286 | -
(3R)-3-Hydroxydodecanoyl-[acyl-carrier-protein]:NADP+ oxidoreductase | NADP + D-3-Hydroxydodecanoyl-[acp] <-> H+ + NADPH + 3-oxododecanoyl-acp | cytosol | 2.3.1.85, 2.3.1.86 | LS483403_1_1127 or LS483403_1_1582 or LS483403_1_286 | -
(3R)-3-Hydroxyoctanoyl-[acyl-carrier-protein]:NADP+ oxidoreductase | NADP + (R)-3-Hydroxyoctanoyl-[acyl-carrier protein] <-> H+ + NADPH + 3-oxooctanoyl-acp | cytosol | 2.3.1.85, 2.3.1.86 | LS483403_1_1127 or LS483403_1_1582 or LS483403_1_286 | -
(3R)-3-Hydroxytetradecanoyl-[acyl-carrier-protein]:NADP+ oxidoreductase | NADP + HMA <-> H+ + NADPH + 3-oxotetradecanoyl-acp | cytosol | 2.3.1.85, 2.3.1.86 | LS483403_1_1127 or LS483403_1_1582 or LS483403_1_286 | -
4-methyl-3-oxo-hexanoyl-ACP:NADP+ oxidoreductase | H+ + NADPH + 4-methyl-3-oxo-hexanoyl-ACP <-> NADP + 4-methyl-3-hydroxy-hexanoyl-ACP | cytosol | 1.1.1.100 | - | -
6-methyl-3-oxo-octanoyl-ACP:NADP+ oxidoreductase | H+ + NADPH + 6-methyl-3-oxo-octanoyl-ACP <-> NADP + 6-methyl-3-hydroxy-octanoyl-ACP | cytosol | 1.1.1.100 | - | -
8-methyl-3-oxo-decanoyl-ACP:NADP+ oxidoreductase | H+ + NADPH + 8-methyl-3-oxo-decanoyl-ACP <-> NADP + 8-methyl-3-hydroxy-decanoyl-ACP | cytosol | 1.1.1.100 | - | -
10-methyl-3-oxo-dodecanoyl-ACP:NADP+ oxidoreductase | H+ + NADPH + 10-methyl-3-oxo-dodecanoyl-ACP <-> NADP + 10-methyl-3-hydroxy-dodecanoyl-ACP | cytosol | 1.1.1.100 | - | -
12-methyl-3-oxo-tetra-decanoyl-ACP:NADP+ oxidoreductase | H+ + NADPH + 12-methyl-3-oxo-tetra-decanoyl-ACP <-> NADP + 12-methyl-3-hydroxy-tetra-decanoyl-ACP | cytosol | 1.1.1.100 | - | -
14-methyl-3-oxo-hexa-decanoyl-ACP:NADP+ oxidoreductase | H+ + NADPH + 14-methyl-3-oxo-hexa-decanoyl-ACP <-> NADP + 14-methyl-3-hydroxy-hexa-decanoyl-ACP | cytosol | 1.1.1.100 | - | -
5-methyl-3-oxo-hexanoyl-ACP:NADP+ oxidoreductase | H+ + NADPH + 5-methyl-3-oxo-hexanoyl-ACP <-> NADP + 5-methyl-3-hydroxy-hexanoyl-ACP | cytosol | 1.1.1.100 | - | -
7-methyl-3-oxo-octanoyl-ACP:NADP+ oxidoreductase | H+ + NADPH + 7-methyl-3-oxo-octanoyl-ACP <-> NADP + 7-methyl-3-hydroxy-octanoyl-ACP | cytosol | 1.1.1.100 | - | -
9-methyl-3-oxo-decanoyl-ACP:NADP+ oxidoreductase | H+ + NADPH + 9-methyl-3-oxo-decanoyl-ACP <-> NADP + 9-methyl-3-hydroxy-decanoyl-ACP | cytosol | 1.1.1.100 | - | -
11-methyl-3-oxo-dodecanoyl-ACP:NADP+ oxidoreductase | H+ + NADPH + 11-methyl-3-oxo-dodecanoyl-ACP <-> NADP + 11-methyl-3-hydroxy-dodecanoyl-ACP | cytosol | 1.1.1.100 | - | -
13-methyl-3-oxo-tetra-decanoyl-ACP:NADP+ oxidoreductase | H+ + NADPH + 13-methyl-3-oxo-tetra-decanoyl-ACP <-> NADP + 13-methyl-3-hydroxy-tetra-decanoyl-ACP | cytosol | 1.1.1.100 | - | -
15-methyl-3-oxo-hexa-decanoyl-ACP:NADP+ oxidoreductase | H+ + NADPH + 15-methyl-3-oxo-hexa-decanoyl-ACP <-> NADP + 15-methyl-3-hydroxy-hexa-decanoyl-ACP | cytosol | 1.1.1.100 | - | -
4-methyl-3-oxo-pentanoyl-ACP:NADP+ oxidoreductase | H+ + NADPH + 4-methyl-3-oxo-pentanoyl-ACP <-> NADP + 4-methyl-3-hydroxy-pentanoyl-ACP | cytosol | 1.1.1.100 | - | -
6-methyl-3-oxo-heptanoyl-ACP:NADP+ oxidoreductase | H+ + NADPH + 6-methyl-3-oxo-heptanoyl-ACP <-> NADP + 6-methyl-3-hydroxy-heptanoyl-ACP | cytosol | 1.1.1.100 | - | -
8-methyl-3-oxo-nonanoyl-ACP:NADP+ oxidoreductase | H+ + NADPH + 8-methyl-3-oxo-nonanoyl-ACP <-> NADP + 8-methyl-3-hydroxy-nonanoyl-ACP | cytosol | 1.1.1.100 | - | -
10-methyl-3-oxo-undecanoyl-ACP:NADP+ oxidoreductase | H+ + NADPH + 10-methyl-3-oxo-undecanoyl-ACP <-> NADP + 10-methyl-3-hydroxy-undecanoyl-ACP | cytosol | 1.1.1.100 | - | -
12-methyl-3-oxo-tridecanoyl-ACP:NADP+ oxidoreductase | H+ + NADPH + 12-methyl-3-oxo-tridecanoyl-ACP <-> NADP + 12-methyl-3-hydroxy-tridecanoyl-ACP | cytosol | 1.1.1.100 | - | -
14-methyl-3-oxo-pentadecanoyl-ACP:NADP+ oxidoreductase | H+ + NADPH + 14-methyl-3-oxo-pentadecanoyl-ACP <-> NADP + 14-methyl-3-hydroxy-pentadecanoyl-ACP | cytosol | 1.1.1.100 | - | -
3-Hydroxyoctodecanoyl-ACP:NADP+ oxidoreductase | H+ + NADPH + 3-Oxooctodecanoyl-ACP <-> NADP + 3-Hydroxyoctodecanoyl-ACP | cytosol | 1.1.1.100 | - | -
acyl-[acyl-carrier-protein]:NAD+ oxidoreductase | H+ + NADH + trans-2,3-Dehydroacyl-[acyl-carrier protein] -> NAD + Acyl-[acyl-carrier protein] | cytosol | 1.3.1.9 | LS483403_1_284 | -
(3R)-3-Hydroxypalmitoyl-[acyl-carrier protein] hydro-lyase | R-3-hydroxypalmitoyl-acyl-carrierprotein- <-> H2O + 2-Hexadecenoyl-[acyl-carrier protein] | cytosol | 4.2.1.59 | LS483403_1_289 | -
rxn07579 | H+ + NADH + (2E)-Octadecenoyl-[acp] -> NAD + Stearoyl-[acyl-carrier protein] | cytosol | 1.3.1.9 | LS483403_1_284 | -
3-oxoacyl-[acyl-carrier-protein] reductase (n-C12:1) | H+ + NADPH + 3-oxo-cis-dodec-5-enoyl-[acyl-carrier protein] <-> NADP + (R)-3-hydroxy-cis-dodec-5-enoyl-[acyl-carrier protein] | cytosol | 1.1.1.100 | - | -
3-hydroxyacyl-[acyl-carrier-protein] dehydratase (n-C12:1) | (R)-3-hydroxy-cis-dodec-5-enoyl-[acyl-carrier protein] -> H2O + trans-3-cis-5-dodecenoyl-[acyl-carrier protein] | cytosol | 4.2.1.59 | LS483403_1_289 | -
enoyl-[acyl-carrier-protein] reductase (NADH) (n-C12:1) | H+ + NADH + trans-3-cis-5-dodecenoyl-[acyl-carrier protein] <-> NAD + cis-dodec-5-enoyl-[acyl-carrier protein] | cytosol | 1.3.1.9 | LS483403_1_284 | -
3-oxoacyl-[acyl-carrier-protein] reductase (n-C14:1) | H+ + NADPH + 3-oxo-cis-myristol-7-eoyl-[acyl-carrier protein] <-> NADP + (R)-3-hydroxy-cis-myristol-7-eoyl-[acyl-carrier protein] | cytosol | 1.1.1.100 | - | -
3-hydroxyacyl-[acyl-carrier-protein] dehydratase (n-C14:1) | (R)-3-hydroxy-cis-myristol-7-eoyl-[acyl-carrier protein] -> H2O + trans-3-cis-7-myristoleoyl-[acyl-carrier protein] | cytosol | 4.2.1.59 | LS483403_1_289 | -
enoyl-[acyl-carrier-protein] reductase (NADH) (n-C14:1) | H+ + NADH + trans-3-cis-7-myristoleoyl-[acyl-carrier protein] <-> NAD + Tetradecenoyl-ACP | cytosol | 1.3.1.9 | LS483403_1_284 | -
3-oxoacyl-[acyl-carrier-protein] reductase (n-C16:1) | H+ + NADPH + 3-oxo-cis-palm-9-eoyl-[acyl-carrier protein] <-> NADP + (R)-3-hydroxy-cis-palm-9-eoyl-[acyl-carrier protein] | cytosol | 1.1.1.100 | - | -
3-hydroxyacyl-[acyl-carrier-protein] dehydratase (n-C16:1) | (R)-3-hydroxy-cis-palm-9-eoyl-[acyl-carrier protein] -> H2O + trans-3-cis-9-palmitoleoyl-[acyl-carrier protein] | cytosol | 4.2.1.59 | LS483403_1_289 | -
enoyl-[acyl-carrier-protein] reductase (NADH) (n-C16:1) | H+ + NADH + trans-3-cis-9-palmitoleoyl-[acyl-carrier protein] <-> NAD + Hexadecenoyl-ACP | cytosol | 1.3.1.9 | LS483403_1_284 | -
3-oxoacyl-[acyl-carrier-protein] reductase (n-C18:0) | H+ + NADPH + 3-Oxooctadecanoyl-[acyl-carrier protein] <-> NADP + R-3-Hydroxyoctadecanoyl-acyl-carrierprotein- | cytosol | 1.1.1.100 | - | -
3-hydroxyacyl-[acyl-carrier-protein] dehydratase (n-C18:0) | R-3-Hydroxyoctadecanoyl-acyl-carrierprotein- -> H2O + trans-octadec-2-enoyl-[acyl-carrier protein] | cytosol | 4.2.1.59 | LS483403_1_289 | -
3-oxoacyl-[acyl-carrier-protein] reductase (n-C18:1) | H+ + NADPH + 3-oxo-cis-vacc-11-enoyl-[acyl-carrier protein] <-> NADP + (R)-3-hydroxy-cis-vacc-11-enoyl-[acyl-carrier protein] | cytosol | 1.1.1.100 | - | -
3-hydroxyacyl-[acyl-carrier-protein] dehydratase (n-C18:1) | (R)-3-hydroxy-cis-vacc-11-enoyl-[acyl-carrier protein] -> H2O + trans-3-cis-11-vacceoyl-[acyl-carrier protein] | cytosol | 4.2.1.59 | LS483403_1_289 | -
enoyl-[acyl-carrier-protein] reductase (NADH) (n-C18:1) | H+ + NADH + trans-3-cis-11-vacceoyl-[acyl-carrier protein] <-> NAD + Octadecenoyl-ACP | cytosol | 1.3.1.9 | LS483403_1_284 | -